One subsystem of YT_bin_34_pep (JianfengLiu1/Biohydrogen_GEMs_iMeta), a genome-scale metabolic model of an organism or community that the file does not name: 61 reactions and 49 genes.
The model file names no subsystems; reactions are grouped by the subsystem or pathway that their identifiers have in BiGG, VMH, KEGG or MetaCyc, so a group may be only a fragment of its pathway.

1. 2 Phosphoglycolate transport inout via proton symport
   2-Phosphoglycolate [extracellular space] + H+ [extracellular space] ⇌ 2-Phosphoglycolate [cytosol] + H+ [cytosol]

2. N acetyl D mannosamine proton symport
   N-Acetyl-D-mannosamine [extracellular space] + H+ [extracellular space] → N-Acetyl-D-mannosamine [cytosol] + H+ [cytosol]

3. Acetoin transport via ABC system
   R Acetoin [extracellular space] + ATP [cytosol] + H2O [cytosol] → R Acetoin [cytosol] + ADP [cytosol] + H+ [cytosol] + Phosphate [cytosol]
   Genes: YT_bin_34_GM000497

4. L-alanine transport via ABC system
   L-Alanine [extracellular space] + ATP [cytosol] + H2O [cytosol] → ADP [cytosol] + L-Alanine [cytosol] + H+ [cytosol] + Phosphate [cytosol]
   Genes: YT_bin_34_GM000074 or YT_bin_34_GM000075 or (YT_bin_34_GM001188 and YT_bin_34_GM001190 and YT_bin_34_GM001191)

5. AMP transport inout via proton symport
   AMP [extracellular space] + H+ [extracellular space] → AMP [cytosol] + H+ [cytosol]

6. L-aspartate transport via ABC system, EC 3.6.3.21
   L-Aspartate [extracellular space] + ATP [cytosol] + H2O [cytosol] → ADP [cytosol] + L-Aspartate [cytosol] + H+ [cytosol] + Phosphate [cytosol]
   Genes: YT_bin_34_GM000074 or YT_bin_34_GM000075 or (YT_bin_34_GM000074 and YT_bin_34_GM000075)

7. Calcium efflux  via ABC system, EC 3.6.3.8
   ATP [cytosol] + Calcium [cytosol] + H2O [cytosol] → ADP [cytosol] + Calcium [extracellular space] + H+ [cytosol] + Phosphate [cytosol]
   Genes: YT_bin_34_GM002199

8. Cys Gly transport in via symport
   Cys Gly [extracellular space] + H+ [extracellular space] → Cys Gly [cytosol] + H+ [cytosol]

9. L-cysteine transport via ABC system, EC 3.6.3.21
   ATP [cytosol] + L-Cysteine [extracellular space] + H2O [cytosol] → ADP [cytosol] + L-Cysteine [cytosol] + H+ [cytosol] + Phosphate [cytosol]
   Genes: YT_bin_34_GM000074 or YT_bin_34_GM000075

10. Major Facilitator(MFS) TCDB:2.A.1.14.6
   Chloride [extracellular space] ⇌ Chloride [cytosol]
   Genes: YT_bin_34_GM001785

11. Iron (II) transport via ABC system
   ATP [cytosol] + Fe2+ [extracellular space] + H2O [cytosol] → ADP [cytosol] + Fe2+ [cytosol] + H+ [cytosol] + Phosphate [cytosol]
   Genes: YT_bin_34_GM000950

12. Iron (III) transport via ABC system, EC 3.6.3.30
   ATP [cytosol] + Iron (Fe3+) [extracellular space] + H2O [cytosol] → ADP [cytosol] + Iron (Fe3+) [cytosol] + H+ [cytosol] + Phosphate [cytosol]
   Genes: YT_bin_34_GM000609 or YT_bin_34_GM001790 or YT_bin_34_GM001861 or YT_bin_34_GM001863 or (YT_bin_34_GM001790 and YT_bin_34_GM001861)

13. Formate transport in via proton symport
   Formate [extracellular space] + H+ [extracellular space] → Formate [cytosol] + H+ [cytosol]
   Genes: YT_bin_34_GM001604

14. Glucose-6-phosphate transport via phosphate antiport
   D-Glucose 6-phosphate [extracellular space] + 2 Phosphate [cytosol] → D-Glucose 6-phosphate [cytosol] + 2 Phosphate [extracellular space]

15. D galactose transport in via proton symport
   D-Galactose [extracellular space] + H+ [extracellular space] → D-Galactose [cytosol] + H+ [cytosol]

16. D-glucose transport via ABC system, EC 3.6.3.17
   ATP [cytosol] + D-Glucose [extracellular space] + H2O [cytosol] → ADP [cytosol] + D-Glucose [cytosol] + H+ [cytosol] + Phosphate [cytosol]
   Genes: YT_bin_34_GM001959

17. L-glutamine transport via ABC system, EC 3.6.3.21
   ATP [cytosol] + L-Glutamine [extracellular space] + H2O [cytosol] → ADP [cytosol] + L-Glutamine [cytosol] + H+ [cytosol] + Phosphate [cytosol]
   Genes: YT_bin_34_GM000074 or YT_bin_34_GM000075

18. L-glutamate transport via ABC system, EC 3.6.3.21
   ATP [cytosol] + L-Glutamate [extracellular space] + H2O [cytosol] → ADP [cytosol] + L-Glutamate [cytosol] + H+ [cytosol] + Phosphate [cytosol]
   Genes: YT_bin_34_GM000074 or YT_bin_34_GM000075 or (YT_bin_34_GM000074 and YT_bin_34_GM000075)

19. Glutathione transport
   ATP [cytosol] + Reduced glutathione [extracellular space] + H2O [cytosol] → ADP [cytosol] + Reduced glutathione [cytosol] + H+ [cytosol] + Phosphate [cytosol]
   Genes: YT_bin_34_GM000075

20. H2s transport (diffusion)
   Hydrogen sulfide [cytosol] ⇌ Hydrogen sulfide [extracellular space]
   Genes: none (spontaneous)

21. L-histidine transport via ABC system, EC 3.6.3.21
   ATP [cytosol] + H2O [cytosol] + L-Histidine [extracellular space] → ADP [cytosol] + H+ [cytosol] + L-Histidine [cytosol] + Phosphate [cytosol]
   Genes: YT_bin_34_GM000074 or YT_bin_34_GM000075

22. Hydroxymethl pyrimidine phosphate ABC transport
   4-Amino-5-hydroxymethyl-2-methylpyrimidine [extracellular space] + ATP [cytosol] + H2O [cytosol] → 4-Amino-5-hydroxymethyl-2-methylpyrimidine [cytosol] + ADP [cytosol] + H+ [cytosol] + Phosphate [cytosol]
   Genes: YT_bin_34_GM000348

23. L-isoleucine transport via ABC system
   ATP [cytosol] + H2O [cytosol] + L-Isoleucine [extracellular space] → ADP [cytosol] + H+ [cytosol] + L-Isoleucine [cytosol] + Phosphate [cytosol]
   Genes: YT_bin_34_GM000074 or YT_bin_34_GM000075 or (YT_bin_34_GM001188 and YT_bin_34_GM001190 and YT_bin_34_GM001191)

24. Inositol transport in via ABC transport
   ATP [cytosol] + H2O [cytosol] + Myo-Inositol [extracellular space] → ADP [cytosol] + H+ [cytosol] + Myo-Inositol [cytosol] + Phosphate [cytosol]
   Genes: YT_bin_34_GM001959

25. L-leucine transport via ABC system
   ATP [cytosol] + H2O [cytosol] + L-Leucine [extracellular space] → ADP [cytosol] + H+ [cytosol] + L-Leucine [cytosol] + Phosphate [cytosol]
   Genes: YT_bin_34_GM000074 or YT_bin_34_GM000075 or (YT_bin_34_GM001188 and YT_bin_34_GM001190 and YT_bin_34_GM001191)

26. L-leucine transport in via sodium symport
   L-Leucine [periplasm] + Sodium [periplasm] ⇌ L-Leucine [cytosol] + Sodium [cytosol]

27. MALTHPabc
   ATP [cytosol] + H2O [cytosol] + Maltoheptaose [extracellular space] → ADP [cytosol] + H+ [cytosol] + Maltoheptaose [cytosol] + Phosphate [cytosol]
   Genes: YT_bin_34_GM001959

28. Maltose transport via ABC system, EC 3.6.3.19
   ATP [cytosol] + H2O [cytosol] + Maltose [extracellular space] → ADP [cytosol] + H+ [cytosol] + Maltose [cytosol] + Phosphate [cytosol]
   Genes: YT_bin_34_GM001959

29. D-methionine transport via ABC system
   ATP [cytosol] + H2O [cytosol] + D-Methionine [extracellular space] → ADP [cytosol] + H+ [cytosol] + D-Methionine [cytosol] + Phosphate [cytosol]
   Genes: YT_bin_34_GM000609

30. L-methionine transport via ABC system
   ATP [cytosol] + H2O [cytosol] + L-Methionine [extracellular space] → ADP [cytosol] + H+ [cytosol] + L-Methionine [cytosol] + Phosphate [cytosol]
   Genes: YT_bin_34_GM000074 or YT_bin_34_GM000075

31. Magnesium transport in/out via permease (no H+)
   Magnesium [cytosol] ⇌ Magnesium [extracellular space]
   Genes: YT_bin_34_GM000803 or YT_bin_34_GM001110 or YT_bin_34_GM002067

32. Manganese transport via ABC system, EC 3.6.3.35
   ATP [cytosol] + H2O [cytosol] + Manganese [extracellular space] → ADP [cytosol] + H+ [cytosol] + Manganese [cytosol] + Phosphate [cytosol]
   Genes: YT_bin_34_GM000576

33. Methanesulfonate transport via ABC system
   ATP [cytosol] + H2O [cytosol] + Methanesulfonate [extracellular space] → ADP [cytosol] + H+ [cytosol] + Methanesulfonate [cytosol] + Phosphate [cytosol]
   Genes: YT_bin_34_GM000849

34. Sodium proton antiporter (H:NA is 2)
   2 H+ [extracellular space] + Sodium [cytosol] → 2 H+ [cytosol] + Sodium [extracellular space]
   Genes: YT_bin_34_GM001711

35. Nickel transport in/out via permease(noH+)
   Nickel [cytosol] ⇌ Nickel [extracellular space]
   Genes: YT_bin_34_GM001110

36. Phosphate transport via ABC system, EC 3.6.3.27
   ATP [cytosol] + H2O [cytosol] + Phosphate [extracellular space] → ADP [cytosol] + H+ [cytosol] + 2 Phosphate [cytosol]
   Genes: YT_bin_34_GM001285 or (YT_bin_34_GM001285 and YT_bin_34_GM001286 and YT_bin_34_GM001287)

37. L-proline transport via ABC system
   ATP [cytosol] + H2O [cytosol] + L-Proline [extracellular space] → ADP [cytosol] + H+ [cytosol] + Phosphate [cytosol] + L-Proline [cytosol]
   Genes: YT_bin_34_GM000074 or YT_bin_34_GM000075 or (YT_bin_34_GM002138 and YT_bin_34_GM002139 and YT_bin_34_GM002140)

38. Putrescine transport via ABC system, EC 3.6.3.31
   ATP [cytosol] + H2O [cytosol] + Putrescine [extracellular space] → ADP [cytosol] + H+ [cytosol] + Phosphate [cytosol] + Putrescine [cytosol]
   Genes: YT_bin_34_GM000609 or YT_bin_34_GM001009

39. Riboflavin transport in via proton symport
   H+ [extracellular space] + Riboflavin C17H20N4O6 [extracellular space] → H+ [cytosol] + Riboflavin C17H20N4O6 [cytosol]

40. D-ribose transport via ABC system, EC 3.6.3.17
   ATP [cytosol] + H2O [cytosol] + D-Ribose [extracellular space] → ADP [cytosol] + H+ [cytosol] + Phosphate [cytosol] + D-Ribose [cytosol]
   Genes: YT_bin_34_GM001959

41. SKMt2
   H+ [extracellular space] + Shikimate [extracellular space] → H+ [cytosol] + Shikimate [cytosol]

42. Spermidine transport via ABC system, EC 3.6.3.31
   ATP [cytosol] + H2O [cytosol] + Spermidine [extracellular space] → ADP [cytosol] + H+ [cytosol] + Phosphate [cytosol] + Spermidine [cytosol]
   Genes: YT_bin_34_GM000609 or YT_bin_34_GM001009

43. Sulfate transport via ABC system, EC 3.6.3.25
   ATP [cytosol] + H2O [cytosol] + Sulfate [extracellular space] → ADP [cytosol] + H+ [cytosol] + Phosphate [cytosol] + Sulfate [cytosol]
   Genes: YT_bin_34_GM000627 or YT_bin_34_GM000628 or YT_bin_34_GM001009 or YT_bin_34_GM001010 or YT_bin_34_GM001959 or (YT_bin_34_GM000628 and YT_bin_34_GM001013) or (YT_bin_34_GM001009 and YT_bin_34_GM002124) or (YT_bin_34_GM001010 and YT_bin_34_GM001013)

44. Sulfur diffusion
   Sulfur [extracellular space] ⇌ Sulfur [cytosol]
   Genes: none (spontaneous)

45. Taurine transport via ABC system, EC 3.6.3.36
   ATP [cytosol] + H2O [cytosol] + Taurine [extracellular space] → ADP [cytosol] + H+ [cytosol] + Phosphate [cytosol] + Taurine [cytosol]
   Genes: YT_bin_34_GM000849 or YT_bin_34_GM000850

46. Thymidine transport in via proton symport
   H+ [extracellular space] + Thymidine [extracellular space] → H+ [cytosol] + Thymidine [cytosol]

47. Thiamine transport via ABC system
   ATP [cytosol] + H2O [cytosol] + Thiamin [extracellular space] → ADP [cytosol] + H+ [cytosol] + Phosphate [cytosol] + Thiamin [cytosol]
   Genes: YT_bin_34_GM000348

48. L-valine transport via ABC system
   ATP [cytosol] + H2O [cytosol] + L-Valine [extracellular space] → ADP [cytosol] + H+ [cytosol] + Phosphate [cytosol] + L-Valine [cytosol]
   Genes: YT_bin_34_GM000074 or YT_bin_34_GM000075 or (YT_bin_34_GM001188 and YT_bin_34_GM001190 and YT_bin_34_GM001191)

49. Zinc transport via ABC system, EC 3.6.3.5
   ATP [cytosol] + H2O [cytosol] + Zinc [extracellular space] → ADP [cytosol] + H+ [cytosol] + Phosphate [cytosol] + Zinc [cytosol]
   Genes: YT_bin_34_GM001675

50. Citrate transport via acetate antiport
   Acetate [extracellular space] + Citrate [cytosol] → Acetate [cytosol] + Citrate [extracellular space]

51. Iron  III  dicitrate transport via ABC system
   ATP [cytosol] + 2 Citrate [extracellular space] + Iron (Fe3+) [extracellular space] + H2O [cytosol] → ADP [cytosol] + 2 Citrate [cytosol] + Iron (Fe3+) [cytosol] + H+ [cytosol] + Phosphate [cytosol]
   Genes: YT_bin_34_GM001433 or (YT_bin_34_GM001431 and YT_bin_34_GM001433) or (YT_bin_34_GM001432 and YT_bin_34_GM001433) or (YT_bin_34_GM001431 and YT_bin_34_GM001432 and YT_bin_34_GM001433)

52. Cobalt (Co+2) transport via diffusion (extracellular to cytoplasm)
   Co2+ [cytosol] ⇌ Co2+ [extracellular space]
   Genes: YT_bin_34_GM000803 or YT_bin_34_GM001110 or YT_bin_34_GM002067

53. Cobalt transport via ABC system
   ATP [cytosol] + Co2+ [extracellular space] + H2O [cytosol] → ADP [cytosol] + Co2+ [cytosol] + H+ [cytosol] + Phosphate [cytosol]
   Genes: YT_bin_34_GM000345 or YT_bin_34_GM000561 or (YT_bin_34_GM000167 and YT_bin_34_GM000343)

54. Copper transport via ABC system, EC 3.6.3.4
   ATP [cytosol] + Copper [extracellular space] + H2O [cytosol] → ADP [cytosol] + Copper [cytosol] + H+ [cytosol] + Phosphate [cytosol]
   Genes: YT_bin_34_GM000423 or YT_bin_34_GM000653

55. Copper export via ATPase, EC 3.6.3.4
   ATP [cytosol] + Copper [cytosol] + H2O [cytosol] → ADP [cytosol] + Copper [extracellular space] + H+ [cytosol] + Phosphate [cytosol]
   Genes: YT_bin_34_GM000653 or YT_bin_34_GM001582

56. Molybdate transport via ABC system, EC 3.6.3.29
   ATP [cytosol] + H2O [cytosol] + Molybdate [extracellular space] → ADP [cytosol] + H+ [cytosol] + Molybdate [cytosol] + Phosphate [cytosol]
   Genes: YT_bin_34_GM000628 or YT_bin_34_GM001010 or YT_bin_34_GM001033 or (YT_bin_34_GM000628 and YT_bin_34_GM000629) or (YT_bin_34_GM000628 and YT_bin_34_GM001013) or (YT_bin_34_GM001010 and YT_bin_34_GM001013) or (YT_bin_34_GM001009 and YT_bin_34_GM001010 and YT_bin_34_GM001012)

57. T06232b, EC 3.6.3.29
   ATP [cytosol] + H2O [cytosol] + Molybdate [cytosol] → ADP [cytosol] + H+ [cytosol] + Molybdate [extracellular space] + Phosphate [cytosol]
   Genes: YT_bin_34_GM000628 and YT_bin_34_GM000629

Boundary reactions, extracellular space, both ways: 4-Hydroxy-benzyl alcohol.

Boundary reactions, cytosol, both ways: Arsenite; Indole 3 acetaldehyde; Phenylethyl alcohol.

Genes: YT_bin_34_GM000497, YT_bin_34_GM000074, YT_bin_34_GM000075, YT_bin_34_GM001188, YT_bin_34_GM001190, YT_bin_34_GM001191, YT_bin_34_GM002199, YT_bin_34_GM000803, YT_bin_34_GM001110, YT_bin_34_GM002067, YT_bin_34_GM000345, YT_bin_34_GM000561, YT_bin_34_GM000167, YT_bin_34_GM000343, YT_bin_34_GM001785, YT_bin_34_GM000423, YT_bin_34_GM000653, YT_bin_34_GM001582, YT_bin_34_GM000950, YT_bin_34_GM000609, YT_bin_34_GM001790, YT_bin_34_GM001861, YT_bin_34_GM001863, YT_bin_34_GM001433, YT_bin_34_GM001431, YT_bin_34_GM001432, YT_bin_34_GM001604, YT_bin_34_GM001959, YT_bin_34_GM000348, YT_bin_34_GM000576, YT_bin_34_GM000628, YT_bin_34_GM001010, YT_bin_34_GM001033, YT_bin_34_GM000629, YT_bin_34_GM001013, YT_bin_34_GM001009, YT_bin_34_GM001012, YT_bin_34_GM000849, YT_bin_34_GM001711, YT_bin_34_GM001285, YT_bin_34_GM001286, YT_bin_34_GM001287, YT_bin_34_GM002138, YT_bin_34_GM002139, YT_bin_34_GM002140, YT_bin_34_GM000627, YT_bin_34_GM002124, YT_bin_34_GM000850, YT_bin_34_GM001675

Subsystem: Transport